Selenoamino acid metabolism in an organism or community that the file does not name
Subsystem of SRR9205914.asm1 (Gibbons-Lab/2021_microbiome_course_data), a genome-scale metabolic model of an organism or community that the file does not name. It holds 4 reactions and 3 genes.
The model file names no subsystems; reactions are grouped by the subsystem or pathway that their identifiers have in BiGG, VMH, KEGG or MetaCyc, so a group may be only a fragment of its pathway.

1. Se-Adenosylselenohomocysteine hydrolase, EC 3.3.1.1
   H2O + Se-Adenosylselenohomocysteine => Adenosine + Selenohomocysteine  (cytosol)
   Genes: k141_45_9

2. Se-Adenosylselenohomocysteine hydrolase, EC 3.3.1.1
   H2O + Se-Adenosylselenohomocysteine <=> Adenosine + Selenohomocysteine  (cytosol)
   Genes: k141_45_9

3. O3-Acetyl-L-serine acetate-lyase (adding hydrogen sulfide), cytosol, EC 2.5.1.47
   O-Acetyl-L-serine + Selenide => Acetate + Selenocysteine  (cytosol)
   Genes: k141_1_122

4. Selenocysteine lyase (nadph)
   NADPH + Selenocysteine => L-Alanine + NADP+ + Selenide  (cytosol)
   Genes: k141_50_8